Sesquiterpenoid and triterpenoid biosynthesis in Chlorobium phaeobacteroides (strain BS1)
Subsystem of Path2Models BMID000000141762, a genome-scale metabolic model of Chlorobium phaeobacteroides (strain BS1). It holds 2 reactions and 1 gene.
The model assigns no subsystems; reactions are grouped by the KEGG pathway of their KEGG reaction, so a group may be only a fragment of its pathway. Arrows are two-way because the pipeline did not curate directions.

1. farnesyl-diphosphate:farnesyl-diphosphate farnesyltransferase, EC 2.5.1.-, 2.5.1.103, 2.5.1.21, 2.5.1.96
   2 Farnesyl diphosphate <=> diphosphate(3-) + presqualene diphosphate  (intracellular)
   Genes: MetaCyc_GHME_994_MONOMER

2. presqualene-diphosphate diphosphate-lyase (reducing, squalene-forming), EC 1.3.1.-, 1.3.1.96, 2.5.1.21
   H(+) + presqualene diphosphate + NADPH <=> diphosphate(3-) + squalene + NADP(+)  (intracellular)
   Genes: MetaCyc_GHME_994_MONOMER